Model Exported from COBRA Toolbox (emilpaulitz/PCM): MetaCyc:pyrimidine ribonucleotides interconversion
Organism: an organism or community that the file does not name
4 reactions and 4 genes.

reaction | equation | compartment | EC | gene rule | PMID
R00158: ATP:UMP phosphotransferase | Adenosine 5-triphosphate + Uridine 5-phosphate ⇌ Adenosine 5-diphosphate + Uridine diphosphate | chloroplast | 2.7.4.14, 2.7.4.22 | LOC4324465 | -
R00512: ATP:CMP phosphotransferase | Adenosine 5-triphosphate + Cytidine 5-monophosphate ⇌ Adenosine 5-diphosphate + CDP | chloroplast | 2.7.4.14, 2.7.4.25 | - | -
R00570: ATP:CDP phosphotransferase | Adenosine 5-triphosphate + CDP → Adenosine 5-diphosphate + Cytidine triphosphate | chloroplast | 2.7.4.6 | LOC4352460 or lcl_NC_029267.1_prot_XP_015618263.1_1817 or lcl_NC_029267.1_prot_XP_025877982.1_1818 | -
R00156: ATP:UDP phosphotransferase | Adenosine 5-triphosphate + Uridine diphosphate → Adenosine 5-diphosphate + Uridine triphosphate | chloroplast | 2.7.4.6 | LOC4352460 or lcl_NC_029267.1_prot_XP_015618263.1_1817 or lcl_NC_029267.1_prot_XP_025877982.1_1818 | -